Alanine, aspartate and glutamate metabolism in Taylorella asinigenitalis (strain MCE3)
Subsystem of Path2Models BMID000000141127, a genome-scale metabolic model of Taylorella asinigenitalis (strain MCE3). It holds 23 reactions and 32 genes.
The model assigns no subsystems; reactions are grouped by the KEGG pathway of their KEGG reaction, so a group may be only a fragment of its pathway. Arrows are two-way because the pipeline did not curate directions.

1. 5-phosphoribosylamine:diphosphate phospho-alpha-D-ribosyltransferase (glutamate-amidating) (MNXR55597_i), EC 2.4.2.14
   H2O + L-glutamine zwitterion + 5-phosphoribosyl diphosphate <=> diphosphate(3-) + 5-phosphonato-D-ribosylaminium(1-) + L-glutamate  (intracellular)
   Genes: TASI_0896 or MetaCyc_GH5G_895_MONOMER
   KEGG R01072

2. hydrogen-carbonate:L-glutamine amido-ligase (ADP-forming, carbamate-phosphorylating) (MNXR33037_i), EC 6.3.5.5
   H2O + 2 ATP + L-glutamine zwitterion + bicarbonate <=> 2 H(+) + carbamoyl phosphate(2-) + 2 ADP + L-glutamate + phosphate  (intracellular)
   Genes: TASI_1222 or TASI_1223 or MetaCyc_GH5G_1217_MONOMER or MetaCyc_GH5G_1218_MONOMER
   KEGG R00575

3. carbamoyl-phosphate:L-aspartate carbamoyltransferase (MNXR856_i), EC 2.1.3.2
   H(+) + N-carbamoyl-L-aspartate(2-) + phosphate <=> carbamoyl phosphate(2-) + L-aspartate(1-)  (intracellular)
   Genes: TASI_1392 or MetaCyc_GH5G_1387_MONOMER
   KEGG R01397

4. IMP:L-aspartate ligase (GDP-forming) (MNXR54990_i), EC 6.3.4.4
   H(+) + IMP(2-) + L-aspartate(1-) + GTP <=> 2 H(+) + GDP(2-) + N(6)-(1,2-dicarboxylatoethyl)-AMP(4-) + phosphate  (intracellular)
   Genes: TASI_0768 or MetaCyc_GH5G_767_MONOMER
   KEGG R01135

5. N6-(1,2-dicarboxyethyl)AMP AMP-lyase (fumarate-forming) (MNXR514_i), EC 4.3.2.2
   AMP + fumarate(2-) <=> N(6)-(1,2-dicarboxylatoethyl)-AMP(4-)  (intracellular)
   Genes: TASI_0586 or MetaCyc_GH5G_585_MONOMER
   KEGG R01083

6. L-Asparagine amidohydrolase (MNXR842_i), EC 3.5.1.1, 3.5.1.38, 3.5.5.4
   NH4(+) + L-aspartate(1-) <=> L-asparagine zwitterion + H2O  (intracellular)
   Genes: TASI_0257 or MetaCyc_GH5G_256_MONOMER
   KEGG R00485

7. L-aspartate:ammonia ligase (AMP-forming) (MNXR844_i), EC 6.3.1.1, 6.3.5.4
   H(+) + diphosphate(3-) + AMP + L-asparagine zwitterion <=> NH4(+) + ATP + L-aspartate(1-)  (intracellular)
   Genes: TASI_0257
   KEGG R00483

8. L-Citrulline:L-aspartate ligase (AMP-forming) (MNXR783_i), EC 6.3.4.5
   H(+) + diphosphate(3-) + AMP + (N(omega)-L-arginino)succinate(1-) <=> L-citrulline zwitterion + ATP + L-aspartate(1-)  (intracellular)
   Genes: TASI_0925 or MetaCyc_GH5G_924_MONOMER
   KEGG R01954

9. L-aspartate:L-glutamine amido-ligase (AMP-forming) (MNXR33036_i), EC 6.3.5.4
   H2O + ATP + L-glutamine zwitterion + L-aspartate(1-) <=> H(+) + diphosphate(3-) + AMP + L-asparagine zwitterion + L-glutamate  (intracellular)
   Genes: TASI_0257
   KEGG R00578

10. L-Glutamate:NADP+ oxidoreductase (deaminating) (MNXR33333_i), EC 1.4.1.13, 1.4.1.2, 1.4.1.3, 1.4.1.4
   H2O + NADP(+) + L-glutamate <=> H(+) + NH4(+) + 2-oxoglutarate + NADPH  (intracellular)
   Genes: TASI_1163 or MetaCyc_GH5G_1159_MONOMER
   KEGG R00248

11. L-glutamate:NAD+ oxidoreductase (deaminating) (MNXR32818_i), EC 1.4.1.2, 1.4.1.3, 1.4.1.4
   H2O + NAD(+) + L-glutamate <=> H(+) + NADH(2-) + NH4(+) + 2-oxoglutarate  (intracellular)
   Genes: TASI_1163
   KEGG R00243

12. L-glutamate:NAD+ oxidoreductase (transaminating) (MNXR31608_i), EC 1.4.1.14
   H(+) + NADH(2-) + 2-oxoglutarate + L-glutamine zwitterion <=> NAD(+) + 2 L-glutamate  (intracellular)
   Genes: TASI_1163
   KEGG R00093

13. L-Glutamate:ammonia ligase (ADP-forming) (MNXR32767_i), EC 6.3.1.2
   H(+) + L-glutamine zwitterion + ADP + phosphate <=> NH4(+) + ATP + L-glutamate  (intracellular)
   Genes: TASI_1108 or MetaCyc_GH5G_1104_MONOMER
   KEGG R00253

14. (S)-1-pyrroline-5-carboxylate:NAD+ oxidoreductase (MNXR32068_i), EC 1.5.1.-, 1.5.1.12
   2 H2O + (S)-1-pyrroline-5-carboxylate + NAD(+) <=> H(+) + NADH(2-) + L-glutamate  (intracellular)
   Genes: TASI_0376
   KEGG R00707

15. (S)-1-pyrroline-5-carboxylate:NADP+ oxidoreductase (MNXR32829_i), EC 1.5.1.12
   2 H2O + (S)-1-pyrroline-5-carboxylate + NADP(+) <=> H(+) + NADPH + L-glutamate  (intracellular)
   Genes: TASI_0376 or MetaCyc_GH5G_375_MONOMER
   KEGG R00708

16. L-glutamine:D-fructose-6-phosphate isomerase (deaminating) (MNXR37162_i), EC 2.6.1.16
   L-glutamine zwitterion + beta-D-fructofuranose 6-phosphate(2-) <=> 2-ammonio-2-deoxy-D-glucopyranose 6-phosphate(1-) + L-glutamate  (intracellular)
   Genes: TASI_1463 or MetaCyc_GH5G_1458_MONOMER
   KEGG R00768

17. L-Glutamine amidohydrolase (MNXR32746_i), EC 1.4.1.13, 1.4.7.1, 3.5.1.2, 3.5.1.38, 4.3.3.6, 6.3.5.4, 6.3.5.5
   H2O + L-glutamine zwitterion <=> NH4(+) + L-glutamate  (intracellular)
   Genes: TASI_1108 or MetaCyc_GH5G_590_MONOMER or MetaCyc_GH5G_1217_MONOMER or MetaCyc_GH5G_1218_MONOMER
   KEGG R00256

18. L-Glutamate:NADP+ oxidoreductase (transaminating) (MNXR31609_i), EC 1.4.1.13
   H(+) + 2-oxoglutarate + L-glutamine zwitterion + NADPH <=> NADP(+) + 2 L-glutamate  (intracellular)
   Genes: TASI_1163
   KEGG R00114

19. L-Aspartate:2-oxoglutarate aminotransferase (MNXR32641_i), EC 2.6.1.1
   oxaloacetate + L-glutamate <=> 2-oxoglutarate + L-aspartate(1-)  (intracellular)
   Genes: MetaCyc_GH5G_657_MONOMER
   KEGG R00355

20. 4-aminobutanoate:2-oxoglutarate aminotransferase (MNXR30569_i), EC 2.6.1.19
   4-oxobutanoate + L-glutamate <=> 4-aminobutanoate + 2-oxoglutarate  (intracellular)
   Genes: MetaCyc_GH5G_1056_MONOMER
   KEGG R01648

21. Succinate-semialdehyde:NADP+ oxidoreductase (MNXR4910_i), EC 1.2.1.16, 1.2.1.79
   2 H(+) + succinate(2-) + NADPH <=> 4-oxobutanoate + H2O + NADP(+)  (intracellular)
   Genes: TASI_1026 or MetaCyc_GH5G_847_MONOMER or MetaCyc_GH5G_1023_MONOMER
   KEGG R00714

22. Succinate-semialdehyde:NAD+ oxidoreductase (MNXR4909_i), EC 1.2.1.16, 1.2.1.24
   2 H(+) + NADH(2-) + succinate(2-) <=> 4-oxobutanoate + H2O + NAD(+)  (intracellular)
   Genes: TASI_1026
   KEGG R00713

23. 2-(Nomega-L-arginino)succinate arginine-lyase (fumarate-forming) (MNXR782_i), EC 4.3.2.1
   L-argininium(1+) + fumarate(2-) <=> (N(omega)-L-arginino)succinate(1-)  (intracellular)
   Genes: TASI_0833 or MetaCyc_GH5G_832_MONOMER
   KEGG R01086